pentose phosphate pathway (partial) in Nostoc punctiforme
Subsystem of Nostoc-punctiforme (paromita98/RECONSTRUCTION-OF-GENOME-SCALE-METABOLIC-MODEL), a genome-scale metabolic model of Nostoc punctiforme. It holds 11 reactions and 2 genes.

- D-Ribulose5-phosphate <-> D-Xylulose5-phosphate in the cytosol. D-Ribulose-5-phosphate 3-epimerase (EC 5.1.3.1), encoded by NC_010628_1_1895564_1896250.
- D-fructose-6-phosphate + Glyceraldehyde3-phosphate <-> D-Xylulose5-phosphate + D-Erythrose4-phosphate in the cytosol. D-Fructose 6-phosphate:D-glyceraldehyde-3-phosphate glycolaldehyde transferase (EC 2.2.1.1), encoded by NC_010628_1_5666549_5664558.
- Glyceraldehyde3-phosphate + Sedoheptulose7-phosphate <-> ribose-5-phosphate + D-Xylulose5-phosphate in the cytosol. Sedoheptulose-7-phosphate:D-glyceraldehyde-3-phosphate glycolaldehyde transferase (EC 2.2.1.1), encoded by NC_010628_1_5666549_5664558.
- ribose-5-phosphate + Aminofructose 6-phosphate <-> Sedoheptulose7-phosphate + Iminoerythrose 4-phosphate in the cytosol. sedoheptulose-7-phosphate:D-glyceraldehyde-3-phosphate glycolaldehydetransferase (EC 2.2.1.1), encoded by NC_010628_1_5666549_5664558.
- TPP + Sedoheptulose7-phosphate <-> ribose-5-phosphate + 2-(1,2-Dihydroxyethyl)-TPP in the cytosol. D-Sedoheptulose-7-phosphate:thiamin diphosphate glycolaldehydetransferase (EC 2.2.1.1), encoded by NC_010628_1_5666549_5664558.
- TPP + D-Xylulose5-phosphate <-> Glyceraldehyde3-phosphate + 2-(1,2-Dihydroxyethyl)-TPP in the cytosol. D-xylulose-5-phosphate:thiamin diphosphate glycolaldehydetransferase (EC 2.2.1.1), encoded by NC_010628_1_5666549_5664558.
- Glyceraldehyde3-phosphate + Sedoheptulose7-phosphate <-> D-Xylulose5-phosphate + alpha-D-Ribose 5-phosphate in the cytosol. Sedoheptulose-7-phosphate:D-glyceraldehyde-3-phosphate glycolaldehyde transferase (EC 2.2.1.1), encoded by NC_010628_1_5666549_5664558.
- Glyceraldehyde3-phosphate + 6-O-phosphonato-beta-D-fructofuranose <-> D-Xylulose5-phosphate + D-Erythrose4-phosphate in the cytosol. beta-D-Fructose 6-phosphate:D-glyceraldehyde-3-phosphate glycolaldehyde transferase (EC 2.2.1.1), encoded by NC_010628_1_5666549_5664558.
- Aminofructose 6-phosphate + alpha-D-Ribose 5-phosphate <-> Sedoheptulose7-phosphate + Iminoerythrose 4-phosphate in the cytosol. sedoheptulose-7-phosphate:D-glyceraldehyde-3-phosphate glycolaldehydetransferase (EC 2.2.1.1), encoded by NC_010628_1_5666549_5664558.
- TPP + Sedoheptulose7-phosphate <-> 2-(1,2-Dihydroxyethyl)-TPP + alpha-D-Ribose 5-phosphate in the cytosol. D-Sedoheptulose-7-phosphate:thiamin diphosphate glycolaldehydetransferase (EC 2.2.1.1), encoded by NC_010628_1_5666549_5664558.
- L-ribulose-5-phosphate <-> L-Xylulose 5-phosphate in the cytosol. Ribulose Phosphate 3 Epimerase (EC 5.1.3.1), encoded by NC_010628_1_1895564_1896250.

Genes: NC_010628_1_5666549_5664558, NC_010628_1_1895564_1896250